658655.0 (lanl/friendlyNets): Terpenoid backbone biosynthesis
Organism: Lachnospiraceae bacterium 1_4_56FAA
14 reactions and 8 genes.
The model file names no subsystems; reactions are grouped by the subsystem or pathway that their identifiers have in BiGG, VMH, KEGG or MetaCyc, so a group may be only a fragment of its pathway.

- 2-C-methyl-D-erythritol4-phosphate + NADP <=> 1-deoxy-D-xylulose5-phosphate + NADPH + H+ in the cytosol. 1-Deoxy-D-xylulose-5-phosphate isomeroreductase (EC 1.1.1.267), encoded by EGN35536.1.
- CTP + 2-C-methyl-D-erythritol4-phosphate => PPi + 4--cytidine5-diphospho-2-C-methyl-D-erythritol in the cytosol. CTP: 2-C-Methyl-D-erythritol 4-phosphate cytidylyltransferase (EC 2.7.7.60), encoded by EGN34154.1.
- 4--cytidine5-diphospho-2-C-methyl-D-erythritol + ATP => ADP + H+ + 2-phospho-4--cytidine5-diphospho-2-C-methyl-D-erythritol in the cytosol. ATP:4-(Cytidine 5'-diphospho)-2-C-methyl-D-erythritol 2-phosphotransferase (EC 2.7.1.148), encoded by EGN31245.1.
- 2-phospho-4--cytidine5-diphospho-2-C-methyl-D-erythritol <=> 2-C-methyl-D-erythritol2-4-cyclodiphosphate + CMP in the cytosol. 2-Phospho-4-(cytidine 5'-diphospho)-2-C-methyl-D-erythritol CMP-lyase (cyclizing) (EC 4.6.1.12), encoded by EGN32132.1.
- 2 H+ + 2-C-methyl-D-erythritol2-4-cyclodiphosphate + 2 Reducedferredoxin => H2O + 1-Hydroxy-2-methyl-2-butenyl 4-diphosphate + 2 Oxidizedferredoxin in the cytosol. (E)-4-hydroxy-3-methylbut-2-en-1-yl-diphosphate:oxidized ferredoxinoxidoreductase (hydrating) (EC 1.17.7.1), no gene assigned.
- 1-Hydroxy-2-methyl-2-butenyl 4-diphosphate + NADH + H+ => H2O + NAD + DMAPP in the cytosol. 1-hydroxy-2-methyl-2-(E)-butenyl 4-diphosphate reductase (dmpp) (EC 1.17.1.2), encoded by EGN33619.1.
- Isopentenyldiphosphate <=> DMAPP in the cytosol. Isopentenyl-diphosphate delta3-delta2-isomerase (EC 5.3.3.2), encoded by EGN30969.1.
- Isopentenyldiphosphate + DMAPP => PPi + H+ + Geranyldiphosphate in the cytosol. Dimethylallyl-diphosphate:isopentenyl-diphosphate (EC 2.5.1.1), no gene assigned.
- Geranyldiphosphate + Isopentenyldiphosphate => PPi + H+ + Farnesyldiphosphate in the cytosol. Geranyl-diphosphate:isopentenyl-diphosphate geranyltrans-transferase (EC 2.5.1.10), encoded by EGN38521.1.
- 4 Isopentenyldiphosphate + Farnesyldiphosphate => 4 PPi + 4 H+ + all-trans-Heptaprenyl diphosphate in the cytosol. (2E,6E)-farnesyl-diphosphate:isopentenyl-diphosphate farnesyltranstransferase (adding 4 isopentenyl units) (EC 2.5.1.30), encoded by EGN33628.1.
- NADPH + H+ + 1-Hydroxy-2-methyl-2-butenyl 4-diphosphate => H2O + NADP + Isopentenyldiphosphate in the cytosol. isopentenyl-diphosphate:NAD(P)+ oxidoreductase (EC 1.17.1.2), encoded by EGN33619.1.
- 7 Isopentenyldiphosphate + trans,trans,cis-Geranylgeranyl diphosphate => 7 PPi + 7 H+ + Bactoprenyl diphosphate in the cytosol. (2E,6E)-farnesyl-diphosphate:isopentenyl-diphosphate cistransferase (adding 8 isopentenyl units) (EC 2.5.1.31), no gene assigned.
- Protein C-terminal S-farnesyl-L-cysteine methyl ester + S-Adenosyl-homocysteine => Protein C-terminal S-farnesyl-L-cysteine + S-Adenosyl-L-methionine in the cytosol. S-Adenosyl-L-methionine:protein-C-terminal-S-farnesyl-L-cysteine O-methyltransferase (EC 2.1.1.100), no gene assigned.
- H+ + Methanol + Protein C-terminal S-farnesyl-L-cysteine => H2O + Protein C-terminal S-farnesyl-L-cysteine methyl ester in the cytosol. prenylcycteine methylesterase (EC 3.1.1.-), no gene assigned.